Ribosome - Blattabacterium sp. DPU
KEGG pathway blad03010
Organism: Blattabacterium sp. DPU (Prokaryotes > Bacteria > Bacteroidota > Blattabacterium)
Derived from the reference map by orthology, which does not show that the pathway is active here.
Class: Genetic Information Processing > Translation

Genes
  G9C01_01795: 16S ribosomal RNA [K01977]
  G9C01_01810: 23S ribosomal RNA [K01980]
  rrf (G9C01_01815): (GenBank) 5S ribosomal RNA [K01985]
  rpsA (G9C01_01825): (GenBank) 30S ribosomal protein S1 [K02945]
  rpsB (G9C01_01450): (GenBank) 30S ribosomal protein S2 [K02967]
  rpsC (G9C01_01520): (GenBank) 30S ribosomal protein S3 [K02982]
  rpsD (G9C01_01610): (GenBank) 30S ribosomal protein S4 [K02986]
  rpsE (G9C01_01575): (GenBank) 30S ribosomal protein S5 [K02988]
  rpsF (G9C01_01955): (GenBank) 30S ribosomal protein S6 [K02990]
  rpsG (G9C01_01475): (GenBank) 30S ribosomal protein S7 [K02992]
  rpsH (G9C01_01560): (GenBank) 30S ribosomal protein S8 [K02994]
  rpsI (G9C01_01445): (GenBank) 30S ribosomal protein S9 [K02996]
  rpsJ (G9C01_01485): (GenBank) 30S ribosomal protein S10 [K02946]
  rpsK (G9C01_01605): (GenBank) 30S ribosomal protein S11 [K02948]
  G9C01_01470: 30S ribosomal protein S12 [K02950]
  rpsM (G9C01_01600): (GenBank) 30S ribosomal protein S13 [K02952]
  rpsN (G9C01_01555): (GenBank) 30S ribosomal protein S14 [K02954]
  rpsO (G9C01_00845): (GenBank) 30S ribosomal protein S15 [K02956]
  rpsP (G9C01_02070): (GenBank) 30S ribosomal protein S16 [K02959]
  rpsQ (G9C01_01535): (GenBank) 30S ribosomal protein S17 [K02961]
  rpsR (G9C01_01960): (GenBank) 30S ribosomal protein S18 [K02963]
  rpsS (G9C01_01510): (GenBank) 30S ribosomal protein S19 [K02965]
  G9C01_02310: 30S ribosomal protein S20 [K02968]
  rpsU (G9C01_01010): (GenBank) 30S ribosomal protein S21 [K02970]
  G9C01_01280: 30S ribosomal protein THX [K19033]
  G9C01_01185: 50S ribosomal protein L1 [K02863]
  rplB (G9C01_01505): (GenBank) 50S ribosomal protein L2 [K02886]
  rplC (G9C01_01490): (GenBank) 50S ribosomal protein L3 [K02906]
  rplD (G9C01_01495): (GenBank) 50S ribosomal protein L4 [K02926]
  rplE (G9C01_01550): (GenBank) 50S ribosomal protein L5 [K02931]
  rplF (G9C01_01565): (GenBank) 50S ribosomal protein L6 [K02933]
  G9C01_01965: 50S ribosomal protein L9 [K02939]
  G9C01_01190: 50S ribosomal protein L10 [K02864]
  rplK (G9C01_01180): (GenBank) 50S ribosomal protein L11 [K02867]
  rplL (G9C01_01195): (GenBank) 50S ribosomal protein L7/L12 [K02935]
  rplM (G9C01_01440): (GenBank) 50S ribosomal protein L13 [K02871]
  rplN (G9C01_01540): (GenBank) 50S ribosomal protein L14 [K02874]
  rplO (G9C01_01580): (GenBank) 50S ribosomal protein L15 [K02876]
  rplP (G9C01_01525): (GenBank) 50S ribosomal protein L16 [K02878]
  rplQ (G9C01_01620): (GenBank) 50S ribosomal protein L17 [K02879]
  G9C01_01570: 50S ribosomal protein L18 [K02881]
  rplS (G9C01_01095): (GenBank) 50S ribosomal protein L19 [K02884]
  rplT (G9C01_02590): (GenBank) 50S ribosomal protein L20 [K02887]
  rplU (G9C01_00445): (GenBank) 50S ribosomal protein L21 [K02888]
  rplV (G9C01_01515): (GenBank) 50S ribosomal protein L22 [K02890]
  rplW (G9C01_01500): (GenBank) 50S ribosomal protein L23 [K02892]
  G9C01_01545: 50S ribosomal protein L24 [K02895]
  G9C01_02750: 50S ribosomal protein L25 [K02897]
  rpmA (G9C01_00450): (GenBank) 50S ribosomal protein L27 [K02899]
  rpmB (G9C01_02905): (GenBank) 50S ribosomal protein L28 [K02902]
  rpmC (G9C01_01530): (GenBank) 50S ribosomal protein L29 [K02904]
  G9C01_00865: type
  rpmF (G9C01_02850): (GenBank) 50S ribosomal protein L32 [K02911]
  rpmG (G9C01_02910): (GenBank) 50S ribosomal protein L33 [K02913]
  rpmH (G9C01_00490): (GenBank) 50S ribosomal protein L34 [K02914]
  rpmI (G9C01_02585): (GenBank) 50S ribosomal protein L35 [K02916]
  rpmJ (G9C01_01595): (GenBank) 50S ribosomal protein L36 [K02919]
